A KEGG organism pathway
Organism: Staphylococcus aureus subsp. aureus JKD6159 (CA-MRSA) (Prokaryotes > Bacteria > Bacilli > Staphylococcus)
Derived from the reference map by orthology, which does not show that the pathway is active here.

Reaction sequence 1:
Step 1: Acetyl-CoA <=> Acetyl phosphate. Acetyl-CoA + Orthophosphate <=> CoA + Acetyl phosphate (R00230, EC 2.3.1.8). Catalysed by phosphate acetyltransferase: pta (SAA6159_00541).
Step 2: Acetyl phosphate <=> Acetate. ATP + Acetate <=> ADP + Acetyl phosphate (R00315, EC 2.7.2.1). Catalysed by acetate kinase: SAA6159_01635.

Further reactions:
L-Glutamate => 2-Oxoglutarate. L-Glutamate + NAD+ + H2O <=> 2-Oxoglutarate + Ammonia + NADH + H+ (R00243, EC 1.4.1.2). Catalysed by glutamate dehydrogenase: SAA6159_00817.
Taurine => 5-L-Glutamyl-taurine. (5-L-Glutamyl)-peptide + Taurine <=> Peptide + 5-L-Glutamyl-taurine (R01687, EC 2.3.2.2). Catalysed by gamma-glutamyltranspeptidase / glutathione hydrolase: ggt (SAA6159_00184).
L-Alanine <=> Pyruvate. L-Alanine + NAD+ + H2O <=> Pyruvate + Ammonia + NADH + H+ (R00396, EC 1.4.1.1). Catalysed by alanine dehydrogenase: ald (SAA6159_01304), ald (SAA6159_01633).

The pathway described above: Taurine and hypotaurine metabolism - Staphylococcus aureus subsp. aureus JKD6159 (CA-MRSA)
KEGG pathway suj00430
Class: Metabolism > Metabolism of other amino acids

Modules complete in this genome:
Phosphate acetyltransferase-acetate kinase pathway, acetyl-CoA => acetate (M00579)
